# De Novo Triacylglycerol Biosynthesis TG(20:1(11Z)/18:0/22:4(7Z,10Z,13Z,16Z)) (SMP0155310)

Organism: Bos taurus
Category: Metabolite Pathway / Metabolic
Propagated by homology from SMP0022622

## Summary
A triglyceride (TG, triacylglycerol, TAG, or triacylglyceride) is an ester derived from glycerol and three fatty acids. Triglycerides are the main constituents of body fat in humans and other animals, as well as vegetable fat. They are also present in the blood to enable the bidirectional transference of adipose fat and blood glucose from the liver, and are a major component of human skin oils. (Wikipedia) De novo biosynthesis of triglycerides is also known as the phosphatidic acid pathway, and it is mainly associated with the liver and adipose tissue. All membrane-localized enzymes are coloured dark green in the image. First, dihydroxyacetone phosphate (or glycerone phosphate) from glycolysis is used by the cytosolic enzyme glycerol-3-phosphate dehydrogenase [NAD(+)] to synthesize sn-glycerol 3-phosphate. Second, the mitochondrial outer membrane enzyme glycerol-3-phosphate acyltransferase esterifies an acyl-group to the sn-1 position of sn-glycerol 3-phosphate to form 1-acyl-sn-glycerol 3-phosphate (lysophosphatidic acid or LPA). The next three steps are localized to the endoplasmic reticulum membrane. The enzyme 1-acyl-sn-glycerol-3-phosphate acyltransferase converts LPA into phosphatidic acid (1,2-diacyl-sn-glycerol 3-phosphate) by esterifying an acyl-group to the sn-2 position of the glycerol backbone. Next, magnesium-dependent phosphatidate phosphatase catalyzes the conversion of phosphatidic acid into diacylglycerol. Last, the enzyme diacylglycerol O-acyltransferase synthesizes triacylglycerol from diacylglycerol and a fatty acyl-CoA.

## Proteins
Glycerol-3-phosphate dehydrogenase [NAD(+)], cytoplasmic (GPD1, Q5EA88)

## Metabolites
Adrenoyl-CoA; Coenzyme A; DG(20:1(11Z)/18:0/0:0); Dihydroxyacetone phosphate; Glycerol 3-phosphate; Gondoyl-CoA; Hydrogen Ion; LysoPA(20:1(11Z)/0:0); NAD; NADH; PA(20:1(11Z)/18:0); Phosphate; Stearoyl-CoA; TG(20:1(11Z)/18:0/22:4(7Z,10Z,13Z,16Z)); Water

## Reactions among these elements
1. Dihydroxyacetone phosphate + NADH => Glycerol 3-phosphate + NAD; catalyst: Glycerol-3-phosphate dehydrogenase [NAD(+)], cytoplasmic (GPD1)
2. Gondoyl-CoA + Glycerol 3-phosphate => Coenzyme A + LysoPA(20:1(11Z)/0:0); catalyst: Glycerol-3-phosphate acyltransferase (GNPAT)
3. LysoPA(20:1(11Z)/0:0) + Stearoyl-CoA => Coenzyme A + PA(20:1(11Z)/18:0); catalyst: 1-Acyl-sn-glycerol-3-phosphate acyltransferase
4. PA(20:1(11Z)/18:0) + Water => DG(20:1(11Z)/18:0/0:0) + Phosphate; catalyst: Phosphatidate phosphatase
5. DG(20:1(11Z)/18:0/0:0) + Adrenoyl-CoA => TG(20:1(11Z)/18:0/22:4(7Z,10Z,13Z,16Z)) + Coenzyme A; catalyst: Diacylglycerol O-acyltransferase

## References
PMID 16305752, PMID 16276094, PMID 11860120, PMID 19393038, PMID 11827942, PMID 12077321